Porphyrin and chlorophyll metabolism in Brevundimonas subvibrioides (strain ATCC 15264 / DSM 4735 / LMG 14903 / NBRC 16000 / CB 81)
Subsystem of Path2Models BMID000000140284, a genome-scale metabolic model of Brevundimonas subvibrioides (strain ATCC 15264 / DSM 4735 / LMG 14903 / NBRC 16000 / CB 81). It holds 44 reactions and 55 genes.
The model assigns no subsystems; reactions are grouped by the KEGG pathway of their KEGG reaction, so a group may be only a fragment of its pathway. Arrows are two-way because the pipeline did not curate directions.

- H(+) + glycine + succinyl-CoA(5-) <-> CoA + CO(2) + 5-aminolevulinate in the intracellular. succinyl-CoA:glycine C-succinyltransferase (decarboxylating) (EC 2.3.1.37), encoded by Bresu_1881 or Bresu_2093 or Bresu_3076.
- H(+) + 2 H2O + porphobilinogen(1-) <-> 2 5-aminolevulinate in the intracellular. 5-aminolevulinate hydro-lyase (adding 5-aminolevulinate and cyclizing; porphobilinogen-forming) (EC 4.2.1.24), encoded by Bresu_1874 or MetaCyc_GHJJ_1899_MONOMER.
- 5-aminolevulinate <-> (S)-4-amino-5-oxopentanoic acid zwitterion in the intracellular. (S)-4-Amino-5-oxopentanoate 4,5-aminomutase (EC 5.4.3.8), encoded by MetaCyc_GHJJ_3382_MONOMER.
- H(+) + NADPH + L-glutamyl-tRNA(Glu) <-> (S)-4-amino-5-oxopentanoic acid zwitterion + NADP(+) + tRNA(Glu) in the intracellular. L-glutamate-semialdehyde: NADP+ oxidoreductase(L-glutamyl-tRNA(Glu)-forming) (EC 1.2.1.70), no gene assigned.
- 2 H2O + NADP(+) + divinyl protochlorophyllide a <-> H(+) + dioxygen + NADPH + 131-oxo-magnesium-protoporphyrin IX 13-monomethyl ester in the intracellular. magnesium-protoporphyrin-IX 13-monomethyl ester,NADPH:oxygen oxidoreductase (hydroxylating) (EC 1.14.13.81), encoded by Bresu_3074 or MetaCyc_GHJJ_3131_MONOMER.
- 2 H2O + NADP(+) + 131-oxo-magnesium-protoporphyrin IX 13-monomethyl ester <-> H(+) + dioxygen + NADPH + 131-hydroxy-magnesium-protoporphyrin IX 13-monomethyl ester in the intracellular. magnesium-protoporphyrin-IX 13-monomethyl ester,NADPH:oxygen oxidoreductase (hydroxylating) (EC 1.14.13.81), encoded by Bresu_3074 or MetaCyc_GHJJ_3131_MONOMER.
- H2O + NADP(+) + 131-hydroxy-magnesium-protoporphyrin IX 13-monomethyl ester <-> H(+) + dioxygen + NADPH + magnesium-protoporphyrin IX 13-monomethyl ester in the intracellular. magnesium-protoporphyrin-IX 13-monomethyl ester,NADPH:oxygen oxidoreductase (hydroxylating) (EC 1.14.13.81), encoded by Bresu_3074 or MetaCyc_GHJJ_3131_MONOMER.
- S-adenosyl-L-homocysteine + magnesium-protoporphyrin IX 13-monomethyl ester <-> S-adenosyl-L-methionine + Mg-protoporphyrin in the intracellular. S-adenosyl-L-methionine:magnesium-protoporphyrin-IX O-methyltransferase (EC 2.1.1.11), encoded by Bresu_3068 or MetaCyc_GHJJ_3125_MONOMER.
- 2 CO(2) + 2 5'-deoxyadenosine + protoporphyrinogen(2-) + 2 L-methionine zwitterion <-> 2 S-adenosyl-L-methionine + coproporphyrinogen III(4-) in the intracellular. coproporphyrinogen-III:S-adenosyl-L-methionine oxidoreductase(decarboxylating) (EC 1.3.99.22), encoded by Bresu_0429 or Bresu_2090 or Bresu_2732 or MetaCyc_GHJJ_432_MONOMER or MetaCyc_GHJJ_2121_MONOMER.
- H(+) + 2 S-adenosyl-L-homocysteine + dihydrosirohydrochlorin <-> 2 S-adenosyl-L-methionine + uroporphyrinogen III(8-) in the intracellular. S-adenosyl-L-methionine:uroporphyrin-III C-methyltransferase (EC 2.1.1.107), encoded by Bresu_1495.
- S-adenosyl-L-homocysteine + Bacteriochlorophyllide d <-> 3-Vinylbacteriochlorophyllide d + S-adenosyl-L-methionine + H2O in the intracellular. R09062, encoded by Bresu_3063.
- 4 H(+) + uroporphyrinogen III(8-) <-> 4 CO(2) + coproporphyrinogen III(4-) in the intracellular. Uroporphyrinogen-III carboxy-lyase (EC 4.1.1.37), encoded by Bresu_0362 or MetaCyc_GHJJ_364_MONOMER.
- 2 H(+) + dioxygen + coproporphyrinogen III(4-) <-> 2 CO(2) + 2 H2O + protoporphyrinogen(2-) in the intracellular. Coproporphyrinogen:oxygen oxidoreductase(decarboxylating) (EC 1.3.3.3), encoded by Bresu_2732 or Bresu_0429 or Bresu_2090 or MetaCyc_GHJJ_2773_MONOMER.
- 4 H(+) + uroporphyrinogen I <-> 4 CO(2) + coproporphyrinogen I in the intracellular. Uroporphyrinogen I carboxy-lyase (EC 4.1.1.37), encoded by Bresu_0362 or MetaCyc_GHJJ_364_MONOMER.
- 3 hydrogen peroxide + Protoporphyrin <-> protoporphyrinogen(2-) + 3 dioxygen in the intracellular. protoporphyrinogen-IX:oxygen oxidoreductase (EC 1.3.3.4), encoded by MetaCyc_GHJJ_366_MONOMER.
- H2O + uroporphyrinogen III(8-) <-> preuroporphyrinogen(8-) in the intracellular. Hydroxymethylbilane hydro-lyase(cyclizing) (EC 4.2.1.75), encoded by Bresu_0408.
- H2O + 4 porphobilinogen(1-) <-> 4 NH4(+) + preuroporphyrinogen(8-) in the intracellular. porphobilinogen:(4-[2-carboxyethyl]-3-[carboxymethyl]pyrrol-2-yl)methyltransferase (hydrolysing) (EC 2.5.1.61, 4.2.1.24, 4.3.1.8), encoded by Bresu_0409.
- H2O + ATP + Mg(2+) + Protoporphyrin <-> 3 H(+) + ADP + phosphate + Mg-protoporphyrin in the intracellular. Magnesium-protoporphyrin IX chelatase (EC 6.6.1.1), encoded by Bresu_3053 or Bresu_3054 or Bresu_3066 or MetaCyc_GHJJ_517_MONOMER or MetaCyc_GHJJ_3111_MONOMER or MetaCyc_GHJJ_3123_MONOMER.
- H2O + an oxidized electron acceptor + magnesium-protoporphyrin IX 13-monomethyl ester <-> AH2 + 131-hydroxy-magnesium-protoporphyrin IX 13-monomethyl ester in the intracellular. R06268, encoded by Bresu_3074.
- AH2 + 131-oxo-magnesium-protoporphyrin IX 13-monomethyl ester <-> an oxidized electron acceptor + 131-hydroxy-magnesium-protoporphyrin IX 13-monomethyl ester in the intracellular. R06269, encoded by Bresu_3074.
- AH2 + divinyl protochlorophyllide a <-> an oxidized electron acceptor + 131-oxo-magnesium-protoporphyrin IX 13-monomethyl ester in the intracellular. R06270, encoded by Bresu_3074.
- 3 H(+) + H(+) + Geranylgeranyl diphosphate + 3 NADPH + Bacteriochlorophyllide a <-> diphosphate(3-) + bacteriochlorophyll a + 3 NADP(+) in the intracellular. R09058, encoded by Bresu_3060 or Bresu_3058.
- 3 H(+) + Bacteriochlorophyllide b + Geranylgeranyl diphosphate + 3 NADPH <-> diphosphate(3-) + 3 NADP(+) + Bacterio-chlorophyll b in the intracellular. R09057, encoded by Bresu_3060 or Bresu_3058.
- H(+) + NADPH + monovinyl protochlorophyllide a <-> NADP(+) + chlorophyllide a in the intracellular. Chlorophyllide-a:NADP+ 7,8-oxidoreductase (EC 1.3.1.33), encoded by Bresu_3064 or Bresu_3065 or Bresu_3067 or MetaCyc_GHJJ_3121_MONOMER.
- H(+) + diphosphate(3-) + chlorophyll a <-> H(+) + chlorophyllide a + Phytyl diphosphate in the intracellular. chlorophyllide-a:phytyl-diphosphate phytyltransferase (EC 2.5.1.62, 3.1.1.14), encoded by Bresu_3060 or MetaCyc_GHJJ_3117_MONOMER.
- reduced ferredoxin + 2 ATP + chlorophyllide a <-> oxidized ferredoxin + 2 ADP + 2 phosphate + monovinyl protochlorophyllide a in the intracellular. ATP-dependent ferredoxin:protochlorophyllide-a 7,8-oxidoreductase (EC 1.3.7.7), encoded by Bresu_3064 or Bresu_3065 or Bresu_3067 or MetaCyc_GHJJ_3122_MONOMER.
- H(+) + NADPH + divinyl protochlorophyllide a <-> NADP(+) + monovinyl protochlorophyllide a in the intracellular. chlorophyllide-a:NADP+ oxidoreductase (EC 1.3.1.33, 1.3.1.75), no gene assigned.
- reduced ferredoxin + chlorophyllide a <-> 3-Vinylbacteriochlorophyllide a + oxidized ferredoxin in the intracellular. 3-vinylbacteriochlorophyllide-a:ferredoxin oxidoreductase, encoded by Bresu_3043 or Bresu_3044 or Bresu_3045.
- 3-Vinylbacteriochlorophyllide a + H2O <-> 3-Hydroxyethylbacteriochlorophyllide a in the intracellular. 3-hydroxyethylbacteriochlorophyllide-a hydro-lyase (3-vinylbacteriochlorophyllide-a-forming) (EC 4.2.1.-), encoded by Bresu_3063.
- reduced ferredoxin + 3-hydroxyethylchlorophyllide a <-> oxidized ferredoxin + 3-Hydroxyethylbacteriochlorophyllide a in the intracellular. 3-hydroxyethylbacteriochlorophyllide-a:ferredoxin oxidoreductase, encoded by Bresu_3043 or Bresu_3044 or Bresu_3045.
- 3-Hydroxyethylbacteriochlorophyllide a <-> Bacteriochlorophyllide a in the intracellular. R09055 (EC 1.-.-.-), encoded by Bresu_3046.
- H2O + chlorophyllide a <-> 3-hydroxyethylchlorophyllide a in the intracellular. 3-hydroxyethylchlorophyllide-a hydro-lyase (chlorophyllide-a-forming) (EC 4.2.1.-), encoded by Bresu_3063.
- H2O + chlorophyll a <-> H(+) + phytol + chlorophyllide a in the intracellular. chlorophyll chlorophyllidohydrolase (EC 3.1.1.14), encoded by Bresu_3060.
- H(+) + phytol + chlorophyllide b <-> chlorophyll b + H2O in the intracellular. chlorophyll chlorophyllidohydrolase (EC 3.1.1.14), encoded by Bresu_3060.
- H(+) + chlorophyll b + diphosphate(3-) <-> H(+) + Phytyl diphosphate + chlorophyllide b in the intracellular. chlorophyllide-b:phytyl-diphosphate phytyltransferase (EC 2.5.1.-, 2.5.1.62), encoded by Bresu_3060.
- H2O + heme b + Farnesyl diphosphate <-> diphosphate(3-) + ferroheme o in the intracellular. protoheme IX farnesyltransferase (EC 2.5.1.-), encoded by Bresu_0803 or MetaCyc_GHJJ_815_MONOMER.
- ferroheme o <-> heme a in the intracellular. R07412, encoded by Bresu_1903.
- ATP + L-glutamate + tRNA(Glu) <-> diphosphate(3-) + AMP + L-glutamyl-tRNA(Glu) in the intracellular. L-glutamate:tRNA(Glu) ligase (AMP-forming) (EC 6.1.1.17, 6.1.1.24), encoded by Bresu_1810 or Bresu_2146 or MetaCyc_GHJJ_1833_MONOMER or MetaCyc_GHJJ_2177_MONOMER.
- 2 H(+) + heme b <-> Fe(2+) + Protoporphyrin in the intracellular. protoheme ferro-lyase (protoporphyrin-forming) (EC 4.99.1.1), encoded by Bresu_0363 or MetaCyc_GHJJ_365_MONOMER.
- H(+) + 2 H(+) + siroheme <-> Fe(2+) + sirohydrochlorin in the intracellular. S-Adenosyl-L-methionine:uroporphyrin-III C-methyltransferase (EC 4.99.1.4), encoded by Bresu_1495.
- H(+) + NADH(2-) + sirohydrochlorin <-> NAD(+) + dihydrosirohydrochlorin in the intracellular. S-Adenosyl-L-methionine:uroporphyrin-III C-methyltransferase (EC 1.3.1.76, 2.1.1.107), encoded by Bresu_1495.
- H2O + ATP + Co(2+) + hydrogenobyrinate a,c-diamide <-> 3 H(+) + ADP + phosphate + cob(II)yrinic acid a,c diamide(4-) in the intracellular. hydrogenobyrinic-acid-a,c-diamide:cobalt cobalt-ligase (ADP-forming) (EC 6.6.1.2), encoded by Bresu_0711 or Bresu_2263 or MetaCyc_GHJJ_719_MONOMER or MetaCyc_GHJJ_2296_MONOMER.
- H(+) + ATP + cob(I)alamin <-> triphosphate(4-) + adenosylcobalamin in the intracellular. ATP:cob(I)alamin Co-beta-adenosyltransferase (EC 2.5.1.17), encoded by MetaCyc_GHJJ_31_MONOMER.
- H(+) + cob(I)inamide + ATP <-> triphosphate(4-) + adenosylcobinamide in the intracellular. ATP:cobinamide Cobeta-adenosyltransferase (EC 2.5.1.17), encoded by MetaCyc_GHJJ_31_MONOMER.